# Nucleotide metabolism - Rickettsia oklahomensis
KEGG pathway rof01232
Organism: Rickettsia oklahomensis (Prokaryotes > Bacteria > Alphaproteobacteria > Rickettsia)
Projected from a reference pathway through KEGG orthologs, so not all of it need apply to this organism.
Only part of this genome's gene assignments is listed here.
Class: Pathway map

## Pyrimidine deoxyribonucleotide biosynthesis, UDP => dTTP (module M00938, complete in this genome)
Step 1: UDP <=> dUDP. Reaction R02018.
Step 2: dUDP <=> dUTP. ATP + dUDP <=> ADP + dUTP (R02331, EC 2.7.4.6). Catalysed by nucleoside-diphosphate kinase: ndk (AAGW17_01815).
Step 3: dUTP => dUMP. dUTP + H2O <=> dUMP + Diphosphate (R02100, EC 3.6.1.23). Catalysed by dUTP diphosphatase: dut (AAGW17_03760).
Step 4: dUMP => dTMP. 5,10-Methylenetetrahydrofolate + dUMP + NADPH + H+ <=> Tetrahydrofolate + dTMP + NADP+ (R06613, EC 2.1.1.148). Catalysed by thymidylate synthase (FAD): thyX (AAGW17_03220).
Step 5: dTMP => dTDP. ATP + dTMP <=> ADP + dTDP (R02094, EC 2.7.4.9). Catalysed by dTMP kinase: tmk (AAGW17_00480).
Step 6: dTDP <=> dTTP. ATP + dTDP <=> ADP + dTTP (R02093, EC 2.7.4.6). Catalysed by nucleoside-diphosphate kinase: ndk.

## Deoxyribonucleotide biosynthesis, ADP/GDP/CDP/UDP => dATP/dGTP/dCTP/dUTP (module M00053, partly present)
Step 1: ADP => dADP. Reaction R02017.
Step 2: dADP <=> dATP. ATP + dADP <=> ADP + dATP (R01137, EC 2.7.4.6). Catalysed by nucleoside-diphosphate kinase: ndk.
Step 3: New starting compound: GDP => dGDP. Reaction R02019.
Step 4: dGDP <=> dGTP. ATP + dGDP <=> ADP + dGTP (R01857, EC 2.7.4.6). Catalysed by nucleoside-diphosphate kinase: ndk.
Step 5: New starting compound: CDP => dCDP. Reaction R02024.
Step 6: dCDP <=> dCTP. ATP + dCDP <=> ADP + dCTP (R02326, EC 2.7.4.6). Catalysed by nucleoside-diphosphate kinase: ndk.
Step 7: New starting compound: UDP <=> dUDP. Reaction R02018.
Step 8: dUDP <=> dUTP. Reaction R02331 (ndk), as in step 2 of module M00938.

## Pyrimidine ribonucleotide biosynthesis, UMP => UDP/UTP,CDP/CTP (module M00052, partly present)
Step 1: UMP <=> UDP. ATP + UMP <=> ADP + UDP (R00158, EC 2.7.4.22). Catalysed by uridylate kinase: pyrH (AAGW17_02380).
Step 2: UDP <=> UTP. ATP + UDP <=> ADP + UTP (R00156, EC 2.7.4.6). Catalysed by nucleoside-diphosphate kinase: ndk.
Step 3: UTP => CTP. Reaction R00571 or R00573.
Step 4: CTP <=> CDP. ATP + CDP <=> ADP + CTP (R00570, EC 2.7.4.6). Catalysed by nucleoside-diphosphate kinase: ndk.

## Guanine ribonucleotide biosynthesis, IMP => GDP,GTP (module M00050, partly present)
Step 1: IMP => Xanthosine 5'-phosphate. Reaction R01130.
Step 2: Xanthosine 5'-phosphate => GMP. Reaction R01230 or R01231.
Step 3: GMP <=> GDP. ATP + GMP <=> ADP + GDP (R00332, EC 2.7.4.8). Catalysed by guanylate kinase: gmk (AAGW17_00855).
Step 4: GDP <=> GTP. ATP + GDP <=> ADP + GTP (R00330, EC 2.7.4.6). Catalysed by nucleoside-diphosphate kinase: ndk.

## Further reactions
* ADP <=> ATP. ATP + NDP <=> ADP + Nucleoside triphosphate (R00331, EC 2.7.4.6). Catalysed by nucleoside-diphosphate kinase: ndk.
* dGMP <=> dGDP. ATP + dGMP <=> ADP + dGDP (R02090, EC 2.7.4.8). Catalysed by guanylate kinase: gmk.
* CMP <=> CDP. ATP + CMP <=> ADP + CDP (R00512, EC 2.7.4.25). Catalysed by CMP/dCMP kinase: cmk (AAGW17_04220).
* dUMP => dUDP. ATP + dUMP <=> ADP + dUDP (R02098, EC 2.7.4.9). Catalysed by dTMP kinase: tmk.
* dCMP <=> dCDP. ATP + dCMP <=> ADP + dCDP (R01665, EC 2.7.4.25). Catalysed by CMP/dCMP kinase: cmk.
* dCTP => dUTP. dCTP + H2O <=> dUTP + Ammonia (R02325, EC 3.5.4.13). Catalysed by dCTP deaminase: dcd (AAGW17_01890).
* dIDP <=> dITP. ATP + dIDP <=> ADP + dITP (R03530, EC 2.7.4.6). Catalysed by nucleoside-diphosphate kinase: ndk.
* IDP <=> ITP. ATP + IDP <=> ADP + ITP (R00722, EC 2.7.4.6). Catalysed by nucleoside-diphosphate kinase: ndk.

## Modules complete in this genome
* Pyrimidine deoxyribonucleotide biosynthesis, UDP => dTTP (M00938)
